One subsystem of 2702.172 (emmamglass/Gardnerella_Pangenome), a genome-scale metabolic model of Gardnerella vaginalis: 20 reactions and 2 genes.
The model file names no subsystems; reactions are grouped by the subsystem or pathway that their identifiers have in BiGG, VMH, KEGG or MetaCyc, so a group may be only a fragment of its pathway.
Gene identifiers with a prefix, such as abs:AZOBR_p1130155, appear to be sequence matches in KEGG and can belong to other species.

reaction | equation | compartment | EC | gene rule | PMID
glutathione-S-transferase | GSH + 2,3-Epoxyaflatoxin B1 <-> Aflatoxin B1exo-8,9-epoxide-GSH | cytosol | 2.5.1.18 | abs:AZOBR_p1130155 | -
1,1-Dichloroethylene-Epoxide:Glutathione S-(Chloroepoxyethyl)Transferase [2-(S-Glutathionyl)Acetyl-Chloride-Forming] | 2,2-Dichlorooxirane + GSH <-> 2-(S-Glutathionyl)acetyl chloride + Cl- + H+ | cytosol | 2.5.1.18 | abs:AZOBR_p1130155 | -
Trichloroethene:Glutathione S-(1,2-Dichlorovinyl)Transferase | TCE + GSH <-> DCVG + H+ + Cl- | cytosol | 2.5.1.18 | abs:AZOBR_p1130155 | -
2-(S-Glutathionyl)Acetyl-Chloride:Glutathione 2-(S-Glutathionyl)Acetyltransferase | GSH + 2-(S-Glutathionyl)acetyl chloride <-> 2-(S-Glutathionyl)acetyl glutathione + H+ + Cl- | cytosol | 2.5.1.18 | abs:AZOBR_p1130155 | -
Chloroacetyl-Chloride:Glutathione S-Chloroacetyltransferase | Chloroacetyl chloride + GSH <-> S-(2-Chloroacetyl)glutathione + H+ + Cl- | cytosol | 2.5.1.18 | abs:AZOBR_p1130155 | -
1-Nitro-5-Hydroxy-6-Glutathionyl-5,6-Dihydronaphthalene Glutathione-Lyase (Epoxide-Forming) | 1-Nitronaphthalene-5,6-oxide + GSH <-> 1-Nitro-5-hydroxy-6-glutathionyl-5,6-dihydronaphthalene | cytosol | 2.5.1.18 | abs:AZOBR_p1130155 | -
1-Nitro-7-Hydroxy-8-Glutathionyl-7,8-Dihydronaphthalene Glutathione-Lyase (Epoxide-Forming) | 1-Nitronaphthalene-7,8-oxide + GSH <-> 1-Nitro-7-hydroxy-8-glutathionyl-7,8-dihydronaphthalene | cytosol | 2.5.1.18 | abs:AZOBR_p1130155 | -
2,3-Dihydro-2-S-Glutathionyl-3-Hydroxy Bromobenzene Glutathione-Lyase (Epoxide-Forming) | Bromobenzene-2,3-oxide + GSH <-> 2,3-Dihydro-2-S-glutathionyl-3-hydroxy bromobenzene | cytosol | 2.5.1.18 | abs:AZOBR_p1130155 | -
7,8-dihydro-7-hydroxy-8-S-glutathionyl-benzo[a]pyrene hydrolase | Benzo[a]pyrene-cis-7,8-dihydrodiol + GSH <-> 7,8-Dihydro-7-hydroxy-8-S-glutathionyl-benzo[a]pyrene + H2O | cytosol | 2.5.1.18 | abs:AZOBR_p1130155 | -
(1S)-Hydroxy-(2S)-Glutathionyl-1,2-Dihydronaphthalene Glutathione-Lyase (Epoxide-Forming) | (1S,2R)-Naphthalene epoxide + GSH <-> (1S)-Hydroxy-(2S)-glutathionyl-1,2-dihydronaphthalene | cytosol | 2.5.1.18 | abs:AZOBR_p1130155 | -
S-(2,2-Dichloro-1-Hydroxy)Ethyl-Glutathione 2,2-Dichloroacetaldehyde-Lyase (Glutathione-Forming) | 2,2-Dichloroacetaldehyde + GSH <-> S-(2,2-Dichloro-1-hydroxy)ethyl glutathione | cytosol | 2.5.1.18 | abs:AZOBR_p1130155 | -
4,5-Dihydro-4-Hydroxy-5-S-Glutathionyl-Benzo[A]Pyrene Glutathione-Lyase (Epoxide-Forming) | Benzo[a]pyrene-4,5-oxide + GSH <-> 4,5-Dihydro-4-hydroxy-5-S-glutathionyl-benzo[a]pyrene | cytosol | 2.5.1.18 | abs:AZOBR_p1130155 | -
2-Bromoacetaldehyde:Glutathione S-(Formylmethyl)Transferase | 2-Bromoacetaldehyde + GSH <-> HBr + S-(Formylmethyl)glutathione + H+ | cytosol | 2.5.1.18 | abs:AZOBR_p1130155 | -
1,2-Dibromoethane:Glutathione Ethylenetransferase | 1,2-Dibromoethane + GSH <-> Glutathione episulfonium ion + H+ + 2 HBr | cytosol | 2.5.1.18 | abs:AZOBR_p1130155 | -
(1R)-Glutathionyl-(2R)-Hydroxy-1,2-Dihydronaphthalene Glutathione-Lyase (Epoxide-Forming) | GSH + (1S,2R)-Naphthalene epoxide <-> (1R)-Glutathionyl-(2R)-hydroxy-1,2-dihydronaphthalene | cytosol | 2.5.1.18 | abs:AZOBR_p1130155 | -
3,4-Dihydro-3-Hydroxy-4-S-Glutathionyl Bromobenzene Glutathione-Lyase (Epoxide-Forming) | Bromobenzene-3,4-oxide + GSH <-> 3,4-Dihydro-3-hydroxy-4-S-glutathionyl bromobenzene | cytosol | 2.5.1.18 | abs:AZOBR_p1130155 | -
1-Nitro-5-Glutathionyl-6-Hydroxy-5,6-Dihydronaphthalene Glutathione-Lyase (Epoxide-Forming) | GSH + 1-Nitronaphthalene-5,6-oxide <-> 1-Nitro-5-glutathionyl-6-hydroxy-5,6-dihydronaphthalene | cytosol | 2.5.1.18 | abs:AZOBR_p1130155 | -
(1R)-Hydroxy-(2R)-Glutathionyl-1,2-Dihydronaphthalene Glutathione-Lyase (Epoxide-Forming) | (1R,2S)-Naphthalene epoxide + GSH <-> (1R)-Hydroxy-(2R)-glutathionyl-1,2-dihydronaphthalene | cytosol | 2.5.1.18 | abs:AZOBR_p1130155 | -
1-Nitro-7-Glutathionyl-8-Hydroxy-7,8-Dihydronaphthalene Glutathione-Lyase (Epoxide-Forming) | GSH + 1-Nitronaphthalene-7,8-oxide <-> 1-Nitro-7-glutathionyl-8-hydroxy-7,8-dihydronaphthalene | cytosol | 2.5.1.18 | abs:AZOBR_p1130155 | -
Trichloroethanol:NAD+ oxidoreductase | Chloral hydrate + NADH + H+ <-> Trichloroethanol + H2O + NAD | cytosol | 1.1.1.1 | gvg:HMPREF0421_20841 | -

Genes: abs:AZOBR_p1130155, gvg:HMPREF0421_20841

Subsystem: Metabolism of xenobiotics by cytochrome P450